Aflatoxin biosynthesis in Mycobacterium sp. (strain Spyr1)
Subsystem of Path2Models BMID000000140578, a genome-scale metabolic model of Mycobacterium sp. (strain Spyr1). It holds 1 reaction and 3 genes.
The model assigns no subsystems; reactions are grouped by the KEGG pathway of their KEGG reaction, so a group may be only a fragment of its pathway. Arrows are two-way because the pipeline did not curate directions.

reaction | equation | compartment | EC | gene rule | PMID
Acetyl-CoA:carbon-dioxide ligase (ADP-forming) | H(+) + malonyl-CoA(5-) + ADP + phosphate ⇌ acetyl-CoA(4-) + ATP + bicarbonate | intracellular | 6.4.1.2 | Mspyr1_11380 or Mspyr1_19820 or Mspyr1_41930 | -